Organism: Homo sapiens

## Associated metabolites
TG(18:1(11Z)/18:4(6Z,9Z,12Z,15Z)/20:4(8Z,11Z,14Z,17Z)) (PMID 12235169); TG(18:1(11Z)/18:4(6Z,9Z,12Z,15Z)/20:5(5Z,8Z,11Z,14Z,17Z)) (PMID 12235169); TG(18:1(11Z)/18:4(6Z,9Z,12Z,15Z)/22:5(7Z,10Z,13Z,16Z,19Z)) (PMID 12235169); TG(18:1(11Z)/18:4(6Z,9Z,12Z,15Z)/22:6(4Z,7Z,10Z,13Z,16Z,19Z)) (PMID 12235169); TG(18:1(11Z)/18:4(6Z,9Z,12Z,15Z)/O-18:0) (PMID 12235169); TG(18:1(11Z)/20:4(8Z,11Z,14Z,17Z)/18:1(11Z)) (PMID 12235169); TG(18:1(11Z)/20:4(8Z,11Z,14Z,17Z)/18:1(9Z)) (PMID 12235169); TG(18:1(11Z)/20:4(8Z,11Z,14Z,17Z)/20:1(11Z)) (PMID 12235169); TG(18:1(11Z)/20:4(8Z,11Z,14Z,17Z)/20:3(5Z,8Z,11Z)) (PMID 12235169); TG(18:1(11Z)/20:4(8Z,11Z,14Z,17Z)/22:1(13Z)) (PMID 12235169); TG(18:1(11Z)/20:4(8Z,11Z,14Z,17Z)/24:1(15Z)) (PMID 12235169); TG(18:1(11Z)/20:4(8Z,11Z,14Z,17Z)/18:2(9Z,12Z)) (PMID 12235169); TG(18:1(11Z)/20:4(8Z,11Z,14Z,17Z)/18:3(6Z,9Z,12Z)) (PMID 12235169); TG(18:1(11Z)/20:4(8Z,11Z,14Z,17Z)/20:2n6) (PMID 12235169); TG(18:1(11Z)/20:4(8Z,11Z,14Z,17Z)/20:3n6) (PMID 12235169); TG(18:1(11Z)/20:4(8Z,11Z,14Z,17Z)/20:4(5Z,8Z,11Z,14Z)) (PMID 12235169); TG(18:1(11Z)/20:4(8Z,11Z,14Z,17Z)/22:2(13Z,16Z)) (PMID 12235169); TG(18:1(11Z)/20:4(8Z,11Z,14Z,17Z)/22:4(7Z,10Z,13Z,16Z)) (PMID 12235169); TG(18:1(11Z)/20:4(8Z,11Z,14Z,17Z)/22:5(4Z,7Z,10Z,13Z,16Z)) (PMID 12235169); TG(18:1(11Z)/20:4(8Z,11Z,14Z,17Z)/18:3(9Z,12Z,15Z)) (PMID 12235169); TG(18:1(11Z)/20:4(8Z,11Z,14Z,17Z)/18:4(6Z,9Z,12Z,15Z)) (PMID 12235169); TG(18:1(11Z)/20:4(8Z,11Z,14Z,17Z)/20:4(8Z,11Z,14Z,17Z)) (PMID 12235169); TG(18:1(11Z)/20:4(8Z,11Z,14Z,17Z)/20:5(5Z,8Z,11Z,14Z,17Z)) (PMID 12235169); TG(18:1(11Z)/20:4(8Z,11Z,14Z,17Z)/22:5(7Z,10Z,13Z,16Z,19Z)) (PMID 12235169); TG(18:1(11Z)/20:4(8Z,11Z,14Z,17Z)/22:6(4Z,7Z,10Z,13Z,16Z,19Z)) (PMID 12235169); TG(18:1(11Z)/20:4(8Z,11Z,14Z,17Z)/O-18:0) (PMID 12235169); TG(18:1(11Z)/20:5(5Z,8Z,11Z,14Z,17Z)/18:1(11Z)) (PMID 12235169); TG(18:1(11Z)/20:5(5Z,8Z,11Z,14Z,17Z)/18:1(9Z)) (PMID 12235169); TG(18:1(11Z)/20:5(5Z,8Z,11Z,14Z,17Z)/20:1(11Z)) (PMID 12235169); TG(18:1(11Z)/20:5(5Z,8Z,11Z,14Z,17Z)/20:3(5Z,8Z,11Z)) (PMID 12235169); TG(18:1(11Z)/20:5(5Z,8Z,11Z,14Z,17Z)/22:1(13Z)) (PMID 12235169); TG(18:1(11Z)/20:5(5Z,8Z,11Z,14Z,17Z)/24:1(15Z)) (PMID 12235169); TG(18:1(11Z)/20:5(5Z,8Z,11Z,14Z,17Z)/18:2(9Z,12Z)) (PMID 12235169); TG(18:1(11Z)/20:5(5Z,8Z,11Z,14Z,17Z)/18:3(6Z,9Z,12Z)) (PMID 12235169); TG(18:1(11Z)/20:5(5Z,8Z,11Z,14Z,17Z)/20:2n6) (PMID 12235169); TG(18:1(11Z)/20:5(5Z,8Z,11Z,14Z,17Z)/20:3n6) (PMID 12235169); TG(18:1(11Z)/20:5(5Z,8Z,11Z,14Z,17Z)/20:4(5Z,8Z,11Z,14Z)) (PMID 12235169); TG(18:1(11Z)/20:5(5Z,8Z,11Z,14Z,17Z)/22:2(13Z,16Z)) (PMID 12235169); TG(18:1(11Z)/20:5(5Z,8Z,11Z,14Z,17Z)/22:4(7Z,10Z,13Z,16Z)) (PMID 12235169); TG(18:1(11Z)/20:5(5Z,8Z,11Z,14Z,17Z)/22:5(4Z,7Z,10Z,13Z,16Z)) (PMID 12235169); TG(18:1(11Z)/20:5(5Z,8Z,11Z,14Z,17Z)/18:3(9Z,12Z,15Z)) (PMID 12235169); TG(18:1(11Z)/20:5(5Z,8Z,11Z,14Z,17Z)/18:4(6Z,9Z,12Z,15Z)) (PMID 12235169); TG(18:1(11Z)/20:5(5Z,8Z,11Z,14Z,17Z)/20:4(8Z,11Z,14Z,17Z)) (PMID 12235169); TG(18:1(11Z)/20:5(5Z,8Z,11Z,14Z,17Z)/20:5(5Z,8Z,11Z,14Z,17Z)) (PMID 12235169); TG(18:1(11Z)/20:5(5Z,8Z,11Z,14Z,17Z)/22:5(7Z,10Z,13Z,16Z,19Z)) (PMID 12235169); TG(18:1(11Z)/20:5(5Z,8Z,11Z,14Z,17Z)/22:6(4Z,7Z,10Z,13Z,16Z,19Z)) (PMID 12235169); TG(18:1(11Z)/20:5(5Z,8Z,11Z,14Z,17Z)/O-18:0) (PMID 12235169); TG(18:1(11Z)/22:5(7Z,10Z,13Z,16Z,19Z)/18:1(11Z)) (PMID 12235169); TG(18:1(11Z)/22:5(7Z,10Z,13Z,16Z,19Z)/18:1(9Z)) (PMID 12235169); TG(18:1(11Z)/22:5(7Z,10Z,13Z,16Z,19Z)/20:1(11Z)) (PMID 12235169); TG(18:1(11Z)/22:5(7Z,10Z,13Z,16Z,19Z)/20:3(5Z,8Z,11Z)) (PMID 12235169); TG(18:1(11Z)/22:5(7Z,10Z,13Z,16Z,19Z)/22:1(13Z)) (PMID 12235169); TG(18:1(11Z)/22:5(7Z,10Z,13Z,16Z,19Z)/24:1(15Z)) (PMID 12235169); TG(18:1(11Z)/22:5(7Z,10Z,13Z,16Z,19Z)/18:2(9Z,12Z)) (PMID 12235169); TG(18:1(11Z)/22:5(7Z,10Z,13Z,16Z,19Z)/18:3(6Z,9Z,12Z)) (PMID 12235169); TG(18:1(11Z)/22:5(7Z,10Z,13Z,16Z,19Z)/20:2n6) (PMID 12235169); TG(18:1(11Z)/22:5(7Z,10Z,13Z,16Z,19Z)/20:3n6) (PMID 12235169); TG(18:1(11Z)/22:5(7Z,10Z,13Z,16Z,19Z)/20:4(5Z,8Z,11Z,14Z)) (PMID 12235169); TG(18:1(11Z)/22:5(7Z,10Z,13Z,16Z,19Z)/22:2(13Z,16Z)) (PMID 12235169); TG(18:1(11Z)/22:5(7Z,10Z,13Z,16Z,19Z)/22:4(7Z,10Z,13Z,16Z)) (PMID 12235169); TG(18:1(11Z)/22:5(7Z,10Z,13Z,16Z,19Z)/22:5(4Z,7Z,10Z,13Z,16Z)) (PMID 12235169); TG(18:1(11Z)/22:5(7Z,10Z,13Z,16Z,19Z)/18:3(9Z,12Z,15Z)) (PMID 12235169); TG(18:1(11Z)/22:5(7Z,10Z,13Z,16Z,19Z)/18:4(6Z,9Z,12Z,15Z)) (PMID 12235169); TG(18:1(11Z)/22:5(7Z,10Z,13Z,16Z,19Z)/20:4(8Z,11Z,14Z,17Z)) (PMID 12235169); TG(18:1(11Z)/22:5(7Z,10Z,13Z,16Z,19Z)/20:5(5Z,8Z,11Z,14Z,17Z)) (PMID 12235169); TG(18:1(11Z)/22:5(7Z,10Z,13Z,16Z,19Z)/22:5(7Z,10Z,13Z,16Z,19Z)) (PMID 12235169); TG(18:1(11Z)/22:5(7Z,10Z,13Z,16Z,19Z)/22:6(4Z,7Z,10Z,13Z,16Z,19Z)) (PMID 12235169); TG(18:1(11Z)/22:5(7Z,10Z,13Z,16Z,19Z)/O-18:0) (PMID 12235169); TG(18:1(11Z)/22:6(4Z,7Z,10Z,13Z,16Z,19Z)/18:1(11Z)) (PMID 12235169); TG(18:1(11Z)/22:6(4Z,7Z,10Z,13Z,16Z,19Z)/18:1(9Z)) (PMID 12235169); TG(18:1(11Z)/22:6(4Z,7Z,10Z,13Z,16Z,19Z)/20:1(11Z)) (PMID 12235169); TG(18:1(11Z)/22:6(4Z,7Z,10Z,13Z,16Z,19Z)/20:3(5Z,8Z,11Z)) (PMID 12235169); TG(18:1(11Z)/22:6(4Z,7Z,10Z,13Z,16Z,19Z)/22:1(13Z)) (PMID 12235169); TG(18:1(11Z)/22:6(4Z,7Z,10Z,13Z,16Z,19Z)/24:1(15Z)) (PMID 12235169); TG(18:1(11Z)/22:6(4Z,7Z,10Z,13Z,16Z,19Z)/18:2(9Z,12Z)) (PMID 12235169); TG(18:1(11Z)/22:6(4Z,7Z,10Z,13Z,16Z,19Z)/18:3(6Z,9Z,12Z)) (PMID 12235169); TG(18:1(11Z)/22:6(4Z,7Z,10Z,13Z,16Z,19Z)/20:2n6) (PMID 12235169); TG(18:1(11Z)/22:6(4Z,7Z,10Z,13Z,16Z,19Z)/20:3n6) (PMID 12235169); TG(18:1(11Z)/22:6(4Z,7Z,10Z,13Z,16Z,19Z)/20:4(5Z,8Z,11Z,14Z)) (PMID 12235169); TG(18:1(11Z)/22:6(4Z,7Z,10Z,13Z,16Z,19Z)/22:2(13Z,16Z)) (PMID 12235169); TG(18:1(11Z)/22:6(4Z,7Z,10Z,13Z,16Z,19Z)/22:4(7Z,10Z,13Z,16Z)) (PMID 12235169); TG(18:1(11Z)/22:6(4Z,7Z,10Z,13Z,16Z,19Z)/22:5(4Z,7Z,10Z,13Z,16Z)) (PMID 12235169); TG(18:1(11Z)/22:6(4Z,7Z,10Z,13Z,16Z,19Z)/18:3(9Z,12Z,15Z)) (PMID 12235169); TG(18:1(11Z)/22:6(4Z,7Z,10Z,13Z,16Z,19Z)/18:4(6Z,9Z,12Z,15Z)) (PMID 12235169); TG(18:1(11Z)/22:6(4Z,7Z,10Z,13Z,16Z,19Z)/20:4(8Z,11Z,14Z,17Z)) (PMID 12235169); TG(18:1(11Z)/22:6(4Z,7Z,10Z,13Z,16Z,19Z)/20:5(5Z,8Z,11Z,14Z,17Z)) (PMID 12235169); TG(18:1(11Z)/22:6(4Z,7Z,10Z,13Z,16Z,19Z)/22:5(7Z,10Z,13Z,16Z,19Z)) (PMID 12235169); TG(18:1(11Z)/22:6(4Z,7Z,10Z,13Z,16Z,19Z)/22:6(4Z,7Z,10Z,13Z,16Z,19Z)) (PMID 12235169); TG(18:1(11Z)/22:6(4Z,7Z,10Z,13Z,16Z,19Z)/O-18:0) (PMID 12235169); TG(18:1(11Z)/O-18:0/18:1(11Z)) (PMID 12235169); TG(18:1(11Z)/O-18:0/18:1(9Z)) (PMID 12235169); TG(18:1(11Z)/O-18:0/20:1(11Z)) (PMID 12235169); TG(18:1(11Z)/O-18:0/20:3(5Z,8Z,11Z)) (PMID 12235169); TG(18:1(11Z)/O-18:0/22:1(13Z)) (PMID 12235169); TG(18:1(11Z)/O-18:0/24:1(15Z)) (PMID 12235169); TG(18:1(11Z)/O-18:0/18:2(9Z,12Z)) (PMID 12235169); TG(18:1(11Z)/O-18:0/18:3(6Z,9Z,12Z)) (PMID 12235169); TG(18:1(11Z)/O-18:0/20:2n6) (PMID 12235169); TG(18:1(11Z)/O-18:0/20:3n6) (PMID 12235169); TG(18:1(11Z)/O-18:0/20:4(5Z,8Z,11Z,14Z)) (PMID 12235169); TG(18:1(11Z)/O-18:0/22:2(13Z,16Z)) (PMID 12235169); TG(18:1(11Z)/O-18:0/22:4(7Z,10Z,13Z,16Z)) (PMID 12235169); TG(18:1(11Z)/O-18:0/22:5(4Z,7Z,10Z,13Z,16Z)) (PMID 12235169); TG(18:1(11Z)/O-18:0/18:3(9Z,12Z,15Z)) (PMID 12235169); TG(18:1(11Z)/O-18:0/18:4(6Z,9Z,12Z,15Z)) (PMID 12235169); TG(18:1(11Z)/O-18:0/20:4(8Z,11Z,14Z,17Z)) (PMID 12235169); TG(18:1(11Z)/O-18:0/20:5(5Z,8Z,11Z,14Z,17Z)) (PMID 12235169); TG(18:1(11Z)/O-18:0/22:5(7Z,10Z,13Z,16Z,19Z)) (PMID 12235169); TG(18:1(11Z)/O-18:0/22:6(4Z,7Z,10Z,13Z,16Z,19Z)) (PMID 12235169); TG(18:1(9Z)/14:0/20:1(11Z)) (PMID 12235169); TG(18:1(9Z)/14:0/20:3(5Z,8Z,11Z)) (PMID 12235169); TG(18:1(9Z)/14:0/22:1(13Z)) (PMID 12235169); TG(18:1(9Z)/14:0/24:1(15Z)) (PMID 12235169); TG(18:1(9Z)/14:0/18:3(6Z,9Z,12Z)) (PMID 12235169); TG(18:1(9Z)/14:0/20:2n6) (PMID 12235169); TG(18:1(9Z)/14:0/20:3n6) (PMID 12235169); TG(18:1(9Z)/14:0/22:2(13Z,16Z)) (PMID 12235169); TG(18:1(9Z)/14:0/22:4(7Z,10Z,13Z,16Z)) (PMID 12235169); TG(18:1(9Z)/14:0/22:5(4Z,7Z,10Z,13Z,16Z)) (PMID 12235169); TG(18:1(9Z)/14:0/18:3(9Z,12Z,15Z)) (PMID 12235169); TG(18:1(9Z)/14:0/18:4(6Z,9Z,12Z,15Z)) (PMID 12235169); TG(18:1(9Z)/14:0/20:4(8Z,11Z,14Z,17Z)) (PMID 12235169); TG(18:1(9Z)/14:0/20:5(5Z,8Z,11Z,14Z,17Z)) (PMID 12235169); TG(18:1(9Z)/14:0/22:5(7Z,10Z,13Z,16Z,19Z)) (PMID 12235169); TG(18:1(9Z)/14:0/22:6(4Z,7Z,10Z,13Z,16Z,19Z)) (PMID 12235169); TG(18:1(9Z)/14:0/O-18:0) (PMID 12235169); TG(18:1(9Z)/15:0/18:1(9Z)) (PMID 12235169); TG(18:1(9Z)/15:0/20:1(11Z)) (PMID 12235169); TG(18:1(9Z)/15:0/20:3(5Z,8Z,11Z)) (PMID 12235169); TG(18:1(9Z)/15:0/22:1(13Z)) (PMID 12235169); TG(18:1(9Z)/15:0/24:1(15Z)) (PMID 12235169); TG(18:1(9Z)/15:0/18:2(9Z,12Z)) (PMID 12235169); TG(18:1(9Z)/15:0/18:3(6Z,9Z,12Z)) (PMID 12235169); TG(18:1(9Z)/15:0/20:2n6) (PMID 12235169); TG(18:1(9Z)/15:0/20:3n6) (PMID 12235169); TG(18:1(9Z)/15:0/20:4(5Z,8Z,11Z,14Z)) (PMID 12235169); TG(18:1(9Z)/15:0/22:2(13Z,16Z)) (PMID 12235169); TG(18:1(9Z)/15:0/22:4(7Z,10Z,13Z,16Z)) (PMID 12235169); TG(18:1(9Z)/15:0/22:5(4Z,7Z,10Z,13Z,16Z)) (PMID 12235169); TG(18:1(9Z)/15:0/18:3(9Z,12Z,15Z)) (PMID 12235169); TG(18:1(9Z)/15:0/18:4(6Z,9Z,12Z,15Z)) (PMID 12235169); TG(18:1(9Z)/15:0/20:4(8Z,11Z,14Z,17Z)) (PMID 12235169); TG(18:1(9Z)/15:0/20:5(5Z,8Z,11Z,14Z,17Z)) (PMID 12235169); TG(18:1(9Z)/15:0/22:5(7Z,10Z,13Z,16Z,19Z)) (PMID 12235169); TG(18:1(9Z)/15:0/22:6(4Z,7Z,10Z,13Z,16Z,19Z)) (PMID 12235169); TG(18:1(9Z)/15:0/O-18:0) (PMID 12235169); TG(18:1(9Z)/16:0/18:1(9Z)) (PMID 12235169); TG(18:1(9Z)/16:0/20:1(11Z)) (PMID 12235169); TG(18:1(9Z)/16:0/20:3(5Z,8Z,11Z)) (PMID 12235169); TG(18:1(9Z)/16:0/22:1(13Z)) (PMID 12235169); TG(18:1(9Z)/16:0/24:1(15Z)) (PMID 12235169); TG(18:1(9Z)/16:0/18:2(9Z,12Z)) (PMID 12235169); TG(18:1(9Z)/16:0/18:3(6Z,9Z,12Z)) (PMID 12235169); TG(18:1(9Z)/16:0/20:3n6) (PMID 12235169); TG(18:1(9Z)/16:0/20:4(5Z,8Z,11Z,14Z)) (PMID 12235169); TG(18:1(9Z)/16:0/22:2(13Z,16Z)) (PMID 12235169); TG(18:1(9Z)/16:0/22:4(7Z,10Z,13Z,16Z)) (PMID 12235169); TG(18:1(9Z)/16:0/22:5(4Z,7Z,10Z,13Z,16Z)) (PMID 12235169); TG(18:1(9Z)/16:0/18:4(6Z,9Z,12Z,15Z)) (PMID 12235169); TG(18:1(9Z)/16:0/20:4(8Z,11Z,14Z,17Z)) (PMID 12235169); TG(18:1(9Z)/16:0/O-18:0) (PMID 12235169); TG(18:1(9Z)/18:0/18:1(9Z)) (PMID 12235169); TG(18:1(9Z)/18:0/20:1(11Z)) (PMID 12235169); TG(18:1(9Z)/18:0/20:3(5Z,8Z,11Z)) (PMID 12235169); TG(18:1(9Z)/18:0/22:1(13Z)) (PMID 12235169); TG(18:1(9Z)/18:0/24:1(15Z)) (PMID 12235169); TG(18:1(9Z)/18:0/18:2(9Z,12Z)) (PMID 12235169); TG(18:1(9Z)/18:0/18:3(6Z,9Z,12Z)) (PMID 12235169); TG(18:1(9Z)/18:0/20:2n6) (PMID 12235169); TG(18:1(9Z)/18:0/20:3n6) (PMID 12235169); TG(18:1(9Z)/18:0/20:4(5Z,8Z,11Z,14Z)) (PMID 12235169); TG(18:1(9Z)/18:0/22:2(13Z,16Z)) (PMID 12235169); TG(18:1(9Z)/18:0/22:4(7Z,10Z,13Z,16Z)) (PMID 12235169); TG(18:1(9Z)/18:0/22:5(4Z,7Z,10Z,13Z,16Z)) (PMID 12235169); TG(18:1(9Z)/18:0/18:4(6Z,9Z,12Z,15Z)) (PMID 12235169); TG(18:1(9Z)/18:0/20:4(8Z,11Z,14Z,17Z)) (PMID 12235169); TG(18:1(9Z)/18:0/20:5(5Z,8Z,11Z,14Z,17Z)) (PMID 12235169); TG(18:1(9Z)/18:0/22:5(7Z,10Z,13Z,16Z,19Z)) (PMID 12235169); TG(18:1(9Z)/18:0/22:6(4Z,7Z,10Z,13Z,16Z,19Z)) (PMID 12235169); TG(18:1(9Z)/18:0/O-18:0) (PMID 12235169); TG(18:1(9Z)/20:0/18:1(9Z)) (PMID 12235169); TG(18:1(9Z)/20:0/20:3(5Z,8Z,11Z)) (PMID 12235169); TG(18:1(9Z)/20:0/22:1(13Z)) (PMID 12235169); TG(18:1(9Z)/20:0/24:1(15Z)) (PMID 12235169); TG(18:1(9Z)/20:0/18:2(9Z,12Z)) (PMID 12235169); TG(18:1(9Z)/20:0/18:3(6Z,9Z,12Z)) (PMID 12235169); TG(18:1(9Z)/20:0/20:2n6) (PMID 12235169); TG(18:1(9Z)/20:0/20:3n6) (PMID 12235169); TG(18:1(9Z)/20:0/22:2(13Z,16Z)) (PMID 12235169); TG(18:1(9Z)/20:0/22:4(7Z,10Z,13Z,16Z)) (PMID 12235169); TG(18:1(9Z)/20:0/22:5(4Z,7Z,10Z,13Z,16Z)) (PMID 12235169); TG(18:1(9Z)/20:0/18:3(9Z,12Z,15Z)) (PMID 12235169); TG(18:1(9Z)/20:0/18:4(6Z,9Z,12Z,15Z)) (PMID 12235169); TG(18:1(9Z)/20:0/20:4(8Z,11Z,14Z,17Z)) (PMID 12235169); TG(18:1(9Z)/20:0/20:5(5Z,8Z,11Z,14Z,17Z)) (PMID 12235169); TG(18:1(9Z)/20:0/22:5(7Z,10Z,13Z,16Z,19Z)) (PMID 12235169); TG(18:1(9Z)/20:0/22:6(4Z,7Z,10Z,13Z,16Z,19Z)) (PMID 12235169); TG(18:1(9Z)/20:0/O-18:0) (PMID 12235169); TG(18:1(9Z)/22:0/18:1(9Z)) (PMID 12235169); TG(18:1(9Z)/22:0/20:1(11Z)) (PMID 12235169); TG(18:1(9Z)/22:0/20:3(5Z,8Z,11Z)) (PMID 12235169); TG(18:1(9Z)/22:0/22:1(13Z)) (PMID 12235169); TG(18:1(9Z)/22:0/24:1(15Z)) (PMID 12235169); TG(18:1(9Z)/22:0/18:2(9Z,12Z)) (PMID 12235169); TG(18:1(9Z)/22:0/18:3(6Z,9Z,12Z)) (PMID 12235169); TG(18:1(9Z)/22:0/20:2n6) (PMID 12235169); TG(18:1(9Z)/22:0/20:3n6) (PMID 12235169); TG(18:1(9Z)/22:0/20:4(5Z,8Z,11Z,14Z)) (PMID 12235169); TG(18:1(9Z)/22:0/22:2(13Z,16Z)) (PMID 12235169); TG(18:1(9Z)/22:0/22:4(7Z,10Z,13Z,16Z)) (PMID 12235169); TG(18:1(9Z)/22:0/22:5(4Z,7Z,10Z,13Z,16Z)) (PMID 12235169); TG(18:1(9Z)/22:0/18:3(9Z,12Z,15Z)) (PMID 12235169); TG(18:1(9Z)/22:0/18:4(6Z,9Z,12Z,15Z)) (PMID 12235169); TG(18:1(9Z)/22:0/20:4(8Z,11Z,14Z,17Z)) (PMID 12235169); TG(18:1(9Z)/22:0/20:5(5Z,8Z,11Z,14Z,17Z)) (PMID 12235169); TG(18:1(9Z)/22:0/22:5(7Z,10Z,13Z,16Z,19Z)) (PMID 12235169); TG(18:1(9Z)/22:0/22:6(4Z,7Z,10Z,13Z,16Z,19Z)) (PMID 12235169); TG(18:1(9Z)/22:0/O-18:0) (PMID 12235169); TG(18:1(9Z)/24:0/18:1(9Z)) (PMID 12235169); TG(18:1(9Z)/24:0/20:1(11Z)) (PMID 12235169); TG(18:1(9Z)/24:0/20:3(5Z,8Z,11Z)) (PMID 12235169); TG(18:1(9Z)/24:0/22:1(13Z)) (PMID 12235169); TG(18:1(9Z)/24:0/24:1(15Z)) (PMID 12235169); TG(18:1(9Z)/24:0/18:2(9Z,12Z)) (PMID 12235169); TG(18:1(9Z)/24:0/18:3(6Z,9Z,12Z)) (PMID 12235169); TG(18:1(9Z)/24:0/20:2n6) (PMID 12235169); TG(18:1(9Z)/24:0/20:3n6) (PMID 12235169); TG(18:1(9Z)/24:0/20:4(5Z,8Z,11Z,14Z)) (PMID 12235169); TG(18:1(9Z)/24:0/22:2(13Z,16Z)) (PMID 12235169); TG(18:1(9Z)/24:0/22:4(7Z,10Z,13Z,16Z)) (PMID 12235169); TG(18:1(9Z)/24:0/22:5(4Z,7Z,10Z,13Z,16Z)) (PMID 12235169); TG(18:1(9Z)/24:0/18:3(9Z,12Z,15Z)) (PMID 12235169); TG(18:1(9Z)/24:0/18:4(6Z,9Z,12Z,15Z)) (PMID 12235169); TG(18:1(9Z)/24:0/20:4(8Z,11Z,14Z,17Z)) (PMID 12235169); TG(18:1(9Z)/24:0/20:5(5Z,8Z,11Z,14Z,17Z)) (PMID 12235169); TG(18:1(9Z)/24:0/22:5(7Z,10Z,13Z,16Z,19Z)) (PMID 12235169); TG(18:1(9Z)/24:0/22:6(4Z,7Z,10Z,13Z,16Z,19Z)) (PMID 12235169); TG(18:1(9Z)/24:0/O-18:0) (PMID 12235169); TG(18:1(9Z)/14:1(9Z)/18:1(9Z)) (PMID 12235169); TG(18:1(9Z)/14:1(9Z)/20:1(11Z)) (PMID 12235169); TG(18:1(9Z)/14:1(9Z)/20:3(5Z,8Z,11Z)) (PMID 12235169); TG(18:1(9Z)/14:1(9Z)/22:1(13Z)) (PMID 12235169); TG(18:1(9Z)/14:1(9Z)/24:1(15Z)) (PMID 12235169); TG(18:1(9Z)/14:1(9Z)/18:2(9Z,12Z)) (PMID 12235169); TG(18:1(9Z)/14:1(9Z)/18:3(6Z,9Z,12Z)) (PMID 12235169); TG(18:1(9Z)/14:1(9Z)/20:2n6) (PMID 12235169); TG(18:1(9Z)/14:1(9Z)/20:3n6) (PMID 12235169); TG(18:1(9Z)/14:1(9Z)/20:4(5Z,8Z,11Z,14Z)) (PMID 12235169); TG(18:1(9Z)/14:1(9Z)/22:2(13Z,16Z)) (PMID 12235169); TG(18:1(9Z)/14:1(9Z)/22:4(7Z,10Z,13Z,16Z)) (PMID 12235169); TG(18:1(9Z)/14:1(9Z)/22:5(4Z,7Z,10Z,13Z,16Z)) (PMID 12235169); TG(18:1(9Z)/14:1(9Z)/18:3(9Z,12Z,15Z)) (PMID 12235169); TG(18:1(9Z)/14:1(9Z)/18:4(6Z,9Z,12Z,15Z)) (PMID 12235169); TG(18:1(9Z)/14:1(9Z)/20:4(8Z,11Z,14Z,17Z)) (PMID 12235169); TG(18:1(9Z)/14:1(9Z)/20:5(5Z,8Z,11Z,14Z,17Z)) (PMID 12235169); TG(18:1(9Z)/14:1(9Z)/22:5(7Z,10Z,13Z,16Z,19Z)) (PMID 12235169); TG(18:1(9Z)/14:1(9Z)/22:6(4Z,7Z,10Z,13Z,16Z,19Z)) (PMID 12235169); TG(18:1(9Z)/14:1(9Z)/O-18:0) (PMID 12235169); TG(18:1(9Z)/16:1(9Z)/18:1(9Z)) (PMID 12235169); TG(18:1(9Z)/16:1(9Z)/20:1(11Z)) (PMID 12235169); TG(18:1(9Z)/16:1(9Z)/20:3(5Z,8Z,11Z)) (PMID 12235169); TG(18:1(9Z)/16:1(9Z)/22:1(13Z)) (PMID 12235169); TG(18:1(9Z)/16:1(9Z)/24:1(15Z)) (PMID 12235169); TG(18:1(9Z)/16:1(9Z)/18:2(9Z,12Z)) (PMID 12235169); TG(18:1(9Z)/16:1(9Z)/18:3(6Z,9Z,12Z)) (PMID 12235169); TG(18:1(9Z)/16:1(9Z)/20:2n6) (PMID 12235169); TG(18:1(9Z)/16:1(9Z)/20:3n6) (PMID 12235169); TG(18:1(9Z)/16:1(9Z)/20:4(5Z,8Z,11Z,14Z)) (PMID 12235169); TG(18:1(9Z)/16:1(9Z)/22:2(13Z,16Z)) (PMID 12235169); TG(18:1(9Z)/16:1(9Z)/22:4(7Z,10Z,13Z,16Z)) (PMID 12235169); TG(18:1(9Z)/16:1(9Z)/22:5(4Z,7Z,10Z,13Z,16Z)) (PMID 12235169); TG(18:1(9Z)/16:1(9Z)/18:3(9Z,12Z,15Z)) (PMID 12235169); TG(18:1(9Z)/16:1(9Z)/18:4(6Z,9Z,12Z,15Z)) (PMID 12235169); TG(18:1(9Z)/16:1(9Z)/20:4(8Z,11Z,14Z,17Z)) (PMID 12235169); TG(18:1(9Z)/16:1(9Z)/20:5(5Z,8Z,11Z,14Z,17Z)) (PMID 12235169); TG(18:1(9Z)/16:1(9Z)/22:5(7Z,10Z,13Z,16Z,19Z)) (PMID 12235169); TG(18:1(9Z)/16:1(9Z)/22:6(4Z,7Z,10Z,13Z,16Z,19Z)) (PMID 12235169); TG(18:1(9Z)/16:1(9Z)/O-18:0) (PMID 12235169); TG(18:1(9Z)/18:1(11Z)/20:1(11Z)) (PMID 12235169); TG(18:1(9Z)/18:1(11Z)/20:3(5Z,8Z,11Z)) (PMID 12235169); TG(18:1(9Z)/18:1(11Z)/22:1(13Z)) (PMID 12235169); TG(18:1(9Z)/18:1(11Z)/24:1(15Z)) (PMID 12235169); TG(18:1(9Z)/18:1(11Z)/18:3(6Z,9Z,12Z)) (PMID 12235169); TG(18:1(9Z)/18:1(11Z)/20:2n6) (PMID 12235169); TG(18:1(9Z)/18:1(11Z)/20:3n6) (PMID 12235169); TG(18:1(9Z)/18:1(11Z)/20:4(5Z,8Z,11Z,14Z)) (PMID 12235169); TG(18:1(9Z)/18:1(11Z)/22:2(13Z,16Z)) (PMID 12235169); TG(18:1(9Z)/18:1(11Z)/22:4(7Z,10Z,13Z,16Z)) (PMID 12235169); TG(18:1(9Z)/18:1(11Z)/22:5(4Z,7Z,10Z,13Z,16Z)) (PMID 12235169); TG(18:1(9Z)/18:1(11Z)/18:3(9Z,12Z,15Z)) (PMID 12235169); TG(18:1(9Z)/18:1(11Z)/18:4(6Z,9Z,12Z,15Z)) (PMID 12235169); TG(18:1(9Z)/18:1(11Z)/20:4(8Z,11Z,14Z,17Z)) (PMID 12235169); TG(18:1(9Z)/18:1(11Z)/20:5(5Z,8Z,11Z,14Z,17Z)) (PMID 12235169); TG(18:1(9Z)/18:1(11Z)/22:5(7Z,10Z,13Z,16Z,19Z)) (PMID 12235169); TG(18:1(9Z)/18:1(11Z)/22:6(4Z,7Z,10Z,13Z,16Z,19Z)) (PMID 12235169); TG(18:1(9Z)/18:1(11Z)/O-18:0) (PMID 12235169); TG(18:1(9Z)/18:1(9Z)/24:1(15Z)) (PMID 12235169); TG(18:1(9Z)/18:1(9Z)/22:2(13Z,16Z)) (PMID 12235169); TG(18:1(9Z)/18:1(9Z)/22:5(4Z,7Z,10Z,13Z,16Z)) (PMID 12235169); TG(18:1(9Z)/18:1(9Z)/18:4(6Z,9Z,12Z,15Z)) (PMID 12235169); TG(18:1(9Z)/18:1(9Z)/20:4(8Z,11Z,14Z,17Z)) (PMID 12235169); TG(18:1(9Z)/18:1(9Z)/O-18:0) (PMID 12235169); TG(18:1(9Z)/20:1(11Z)/18:1(9Z)) (PMID 12235169); TG(18:1(9Z)/20:1(11Z)/20:3(5Z,8Z,11Z)) (PMID 12235169); TG(18:1(9Z)/20:1(11Z)/22:1(13Z)) (PMID 12235169); TG(18:1(9Z)/20:1(11Z)/24:1(15Z)) (PMID 12235169); TG(18:1(9Z)/20:1(11Z)/18:2(9Z,12Z)) (PMID 12235169); TG(18:1(9Z)/20:1(11Z)/18:3(6Z,9Z,12Z)) (PMID 12235169); TG(18:1(9Z)/20:1(11Z)/20:2n6) (PMID 12235169); TG(18:1(9Z)/20:1(11Z)/20:3n6) (PMID 12235169); TG(18:1(9Z)/20:1(11Z)/22:2(13Z,16Z)) (PMID 12235169); TG(18:1(9Z)/20:1(11Z)/22:4(7Z,10Z,13Z,16Z)) (PMID 12235169); TG(18:1(9Z)/20:1(11Z)/22:5(4Z,7Z,10Z,13Z,16Z)) (PMID 12235169); TG(18:1(9Z)/20:1(11Z)/18:3(9Z,12Z,15Z)) (PMID 12235169); TG(18:1(9Z)/20:1(11Z)/18:4(6Z,9Z,12Z,15Z)) (PMID 12235169); TG(18:1(9Z)/20:1(11Z)/20:4(8Z,11Z,14Z,17Z)) (PMID 12235169); TG(18:1(9Z)/20:1(11Z)/20:5(5Z,8Z,11Z,14Z,17Z)) (PMID 12235169); TG(18:1(9Z)/20:1(11Z)/22:5(7Z,10Z,13Z,16Z,19Z)) (PMID 12235169); TG(18:1(9Z)/20:1(11Z)/22:6(4Z,7Z,10Z,13Z,16Z,19Z)) (PMID 12235169); TG(18:1(9Z)/20:1(11Z)/O-18:0) (PMID 12235169); TG(18:1(9Z)/20:3(5Z,8Z,11Z)/18:1(9Z)) (PMID 12235169); TG(18:1(9Z)/20:3(5Z,8Z,11Z)/20:1(11Z)) (PMID 12235169); TG(18:1(9Z)/20:3(5Z,8Z,11Z)/20:3(5Z,8Z,11Z)) (PMID 12235169); TG(18:1(9Z)/20:3(5Z,8Z,11Z)/22:1(13Z)) (PMID 12235169); TG(18:1(9Z)/20:3(5Z,8Z,11Z)/24:1(15Z)) (PMID 12235169); TG(18:1(9Z)/20:3(5Z,8Z,11Z)/18:2(9Z,12Z)) (PMID 12235169); TG(18:1(9Z)/20:3(5Z,8Z,11Z)/18:3(6Z,9Z,12Z)) (PMID 12235169); TG(18:1(9Z)/20:3(5Z,8Z,11Z)/20:2n6) (PMID 12235169); TG(18:1(9Z)/20:3(5Z,8Z,11Z)/20:3n6) (PMID 12235169); TG(18:1(9Z)/20:3(5Z,8Z,11Z)/20:4(5Z,8Z,11Z,14Z)) (PMID 12235169); TG(18:1(9Z)/20:3(5Z,8Z,11Z)/22:2(13Z,16Z)) (PMID 12235169); TG(18:1(9Z)/20:3(5Z,8Z,11Z)/22:4(7Z,10Z,13Z,16Z)) (PMID 12235169); TG(18:1(9Z)/20:3(5Z,8Z,11Z)/22:5(4Z,7Z,10Z,13Z,16Z)) (PMID 12235169); TG(18:1(9Z)/20:3(5Z,8Z,11Z)/18:3(9Z,12Z,15Z)) (PMID 12235169); TG(18:1(9Z)/20:3(5Z,8Z,11Z)/18:4(6Z,9Z,12Z,15Z)) (PMID 12235169); TG(18:1(9Z)/20:3(5Z,8Z,11Z)/20:4(8Z,11Z,14Z,17Z)) (PMID 12235169); TG(18:1(9Z)/20:3(5Z,8Z,11Z)/20:5(5Z,8Z,11Z,14Z,17Z)) (PMID 12235169); TG(18:1(9Z)/20:3(5Z,8Z,11Z)/22:5(7Z,10Z,13Z,16Z,19Z)) (PMID 12235169); TG(18:1(9Z)/20:3(5Z,8Z,11Z)/22:6(4Z,7Z,10Z,13Z,16Z,19Z)) (PMID 12235169); TG(18:1(9Z)/20:3(5Z,8Z,11Z)/O-18:0) (PMID 12235169); TG(18:1(9Z)/22:1(13Z)/18:1(9Z)) (PMID 12235169); TG(18:1(9Z)/22:1(13Z)/20:1(11Z)) (PMID 12235169); TG(18:1(9Z)/22:1(13Z)/20:3(5Z,8Z,11Z)) (PMID 12235169); TG(18:1(9Z)/22:1(13Z)/22:1(13Z)) (PMID 12235169); TG(18:1(9Z)/22:1(13Z)/24:1(15Z)) (PMID 12235169); TG(18:1(9Z)/22:1(13Z)/18:2(9Z,12Z)) (PMID 12235169); TG(18:1(9Z)/22:1(13Z)/18:3(6Z,9Z,12Z)) (PMID 12235169); TG(18:1(9Z)/22:1(13Z)/20:2n6) (PMID 12235169); TG(18:1(9Z)/22:1(13Z)/20:3n6) (PMID 12235169); TG(18:1(9Z)/22:1(13Z)/20:4(5Z,8Z,11Z,14Z)) (PMID 12235169); TG(18:1(9Z)/22:1(13Z)/22:2(13Z,16Z)) (PMID 12235169); TG(18:1(9Z)/22:1(13Z)/22:4(7Z,10Z,13Z,16Z)) (PMID 12235169); TG(18:1(9Z)/22:1(13Z)/22:5(4Z,7Z,10Z,13Z,16Z)) (PMID 12235169); TG(18:1(9Z)/22:1(13Z)/18:3(9Z,12Z,15Z)) (PMID 12235169); TG(18:1(9Z)/22:1(13Z)/18:4(6Z,9Z,12Z,15Z)) (PMID 12235169); TG(18:1(9Z)/22:1(13Z)/20:4(8Z,11Z,14Z,17Z)) (PMID 12235169); TG(18:1(9Z)/22:1(13Z)/20:5(5Z,8Z,11Z,14Z,17Z)) (PMID 12235169); TG(18:1(9Z)/22:1(13Z)/22:5(7Z,10Z,13Z,16Z,19Z)) (PMID 12235169); TG(18:1(9Z)/22:1(13Z)/22:6(4Z,7Z,10Z,13Z,16Z,19Z)) (PMID 12235169); TG(18:1(9Z)/22:1(13Z)/O-18:0) (PMID 12235169); TG(18:1(9Z)/24:1(15Z)/18:1(9Z)) (PMID 12235169); TG(18:1(9Z)/24:1(15Z)/20:1(11Z)) (PMID 12235169); TG(18:1(9Z)/24:1(15Z)/20:3(5Z,8Z,11Z)) (PMID 12235169); TG(18:1(9Z)/24:1(15Z)/22:1(13Z)) (PMID 12235169); TG(18:1(9Z)/24:1(15Z)/24:1(15Z)) (PMID 12235169); TG(18:1(9Z)/24:1(15Z)/18:2(9Z,12Z)) (PMID 12235169); TG(18:1(9Z)/24:1(15Z)/18:3(6Z,9Z,12Z)) (PMID 12235169); TG(18:1(9Z)/24:1(15Z)/20:2n6) (PMID 12235169); TG(18:1(9Z)/24:1(15Z)/20:3n6) (PMID 12235169); TG(18:1(9Z)/24:1(15Z)/20:4(5Z,8Z,11Z,14Z)) (PMID 12235169); TG(18:1(9Z)/24:1(15Z)/22:2(13Z,16Z)) (PMID 12235169); TG(18:1(9Z)/24:1(15Z)/22:4(7Z,10Z,13Z,16Z)) (PMID 12235169); TG(18:1(9Z)/24:1(15Z)/22:5(4Z,7Z,10Z,13Z,16Z)) (PMID 12235169); TG(18:1(9Z)/24:1(15Z)/18:3(9Z,12Z,15Z)) (PMID 12235169); TG(18:1(9Z)/24:1(15Z)/18:4(6Z,9Z,12Z,15Z)) (PMID 12235169); TG(18:1(9Z)/24:1(15Z)/20:4(8Z,11Z,14Z,17Z)) (PMID 12235169); TG(18:1(9Z)/24:1(15Z)/20:5(5Z,8Z,11Z,14Z,17Z)) (PMID 12235169); TG(18:1(9Z)/24:1(15Z)/22:5(7Z,10Z,13Z,16Z,19Z)) (PMID 12235169); TG(18:1(9Z)/24:1(15Z)/22:6(4Z,7Z,10Z,13Z,16Z,19Z)) (PMID 12235169); TG(18:1(9Z)/24:1(15Z)/O-18:0) (PMID 12235169); TG(18:1(9Z)/18:2(9Z,12Z)/18:1(9Z)) (PMID 12235169); TG(18:1(9Z)/18:2(9Z,12Z)/20:3(5Z,8Z,11Z)) (PMID 12235169); TG(18:1(9Z)/18:2(9Z,12Z)/22:1(13Z)) (PMID 12235169); TG(18:1(9Z)/18:2(9Z,12Z)/24:1(15Z)) (PMID 12235169); TG(18:1(9Z)/18:2(9Z,12Z)/18:3(6Z,9Z,12Z)) (PMID 12235169); TG(18:1(9Z)/18:2(9Z,12Z)/20:2n6) (PMID 12235169); TG(18:1(9Z)/18:2(9Z,12Z)/20:3n6) (PMID 12235169); TG(18:1(9Z)/18:2(9Z,12Z)/22:2(13Z,16Z)) (PMID 12235169); TG(18:1(9Z)/18:2(9Z,12Z)/22:4(7Z,10Z,13Z,16Z)) (PMID 12235169); TG(18:1(9Z)/18:2(9Z,12Z)/22:5(4Z,7Z,10Z,13Z,16Z)) (PMID 12235169); TG(18:1(9Z)/18:2(9Z,12Z)/18:3(9Z,12Z,15Z)) (PMID 12235169); TG(18:1(9Z)/18:2(9Z,12Z)/18:4(6Z,9Z,12Z,15Z)) (PMID 12235169); TG(18:1(9Z)/18:2(9Z,12Z)/20:4(8Z,11Z,14Z,17Z)) (PMID 12235169); TG(18:1(9Z)/18:2(9Z,12Z)/20:5(5Z,8Z,11Z,14Z,17Z)) (PMID 12235169); TG(18:1(9Z)/18:2(9Z,12Z)/22:5(7Z,10Z,13Z,16Z,19Z)) (PMID 12235169); TG(18:1(9Z)/18:2(9Z,12Z)/22:6(4Z,7Z,10Z,13Z,16Z,19Z)) (PMID 12235169); TG(18:1(9Z)/18:2(9Z,12Z)/O-18:0) (PMID 12235169); TG(18:1(9Z)/18:3(6Z,9Z,12Z)/18:1(9Z)) (PMID 12235169); TG(18:1(9Z)/18:3(6Z,9Z,12Z)/20:1(11Z)) (PMID 12235169); TG(18:1(9Z)/18:3(6Z,9Z,12Z)/20:3(5Z,8Z,11Z)) (PMID 12235169)

Protein: Long-chain fatty acid transport protein 1 (gene SLC27A1, UniProt Q6PCB7, HMDBP03176, locus 19p13.11); also called FATP-1, Fatty acid transport protein 1, Solute carrier family 27 member 1 (part 19 of 38)